# Cardiolipin Biosynthesis CL(18:2(9Z,12Z)/16:1(9Z)/16:0/22:5(4Z,7Z,10Z,13Z,16Z)) (SMP0656942)

Organism: Rattus norvegicus
Category: Metabolite Pathway / Metabolic
Propagated by homology from SMP0217041

## Summary
Cardiolipin (CL) is an important component of the inner mitochondrial membrane where it constitutes about 20% of the total lipid composition. It is essential for the optimal function of numerous enzymes that are involved in mitochondrial energy metabolism (Wikipedia). Cardiolipin biosynthesis occurs mainly in the mitochondria, but there also exists an alternative synthesis route for CDP-diacylglycerol that takes place in the endoplasmic reticulum. This second route may supplement this pathway. All membrane-localized enzymes are coloured dark green in the image. First, dihydroxyacetone phosphate (or glycerone phosphate) from glycolysis is used by the cytosolic enzyme glycerol-3-phosphate dehydrogenase [NAD(+)] to synthesize sn-glycerol 3-phosphate. Second, the mitochondrial outer membrane enzyme glycerol-3-phosphate acyltransferase esterifies an acyl-group to the sn-1 position of sn-glycerol 3-phosphate to form 1-acyl-sn-glycerol 3-phosphate (lysophosphatidic acid or LPA). Third, the enzyme 1-acyl-sn-glycerol-3-phosphate acyltransferase converts LPA into phosphatidic acid (PA or 1,2-diacyl-sn-glycerol 3-phosphate) by esterifying an acyl-group to the sn-2 position of the glycerol backbone. PA is then transferred to the inner mitochondrial membrane to continue cardiolipin synthesis. Fourth, magnesium-dependent phosphatidate cytidylyltransferase catalyzes the conversion of PA into CDP-diacylglycerol. Fifth, CDP-diacylglycerol--glycerol-3-phosphate 3-phosphatidyltransferase synthesizes phosphatidylglycerophosphate (PGP). Sixth, phosphatidylglycerophosphatase and protein-tyrosine phosphatase dephosphorylates PGP to form phosphatidylglycerol (PG). Last, cardiolipin synthase catalyzes the synthesis of cardiolipin by transferring a phosphatidyl group from a second CDP-diacylglycerol to PG. It requires a divalent metal cation cofactor.

## References
PMID 15057822, PMID 22673903, PMID 15489334, PMID 15632090